glutaryl-CoA degradation in an organism or community that the file does not name
Subsystem of Ectocarpus_Saccharina_orthofinder (natJimenez/eukaryo_methods), a genome-scale metabolic model of an organism or community that the file does not name. It holds 3 reactions and 11 genes.

- 2 acetyl-CoA <-> acetoacetyl-CoA + CoA in the cytosol. acetyl-CoA acetyltransferase, encoded by (CBJ28102.1) or (CBN74299.1) or (CBJ49265.1).
- (S)-3-hydroxybutanoyl-CoA + NAD+ <-> acetoacetyl-CoA + NADH + H+ in the cytosol. (S)-3-hydroxybutanoyl-CoA dehydrogeanse, encoded by (CBJ30498.1) or (CBN77359.1) or (CBJ34040.1) or (CBJ26972.1) or (CBN77038.1) or (CBJ27233.1) or (CBJ48294.1).
- (S)-3-hydroxybutanoyl-CoA <-> H2O + crotonyl-CoA in the cytosol. (S)-3-hydroxybutanoyl-CoA dehydrogenase, encoded by (CBN74616.1) or (CBJ27233.1).

Genes: CBJ28102.1, CBN74299.1, CBJ49265.1, CBJ30498.1, CBN77359.1, CBJ34040.1, CBJ26972.1, CBN77038.1, CBJ27233.1, CBJ48294.1, CBN74616.1